model_spneumoniaeR6 (BioSystemsUM/biomeneco): Methane metabolism
Organism: an organism or community that the file does not name
11 reactions and 21 genes.

1. ATP+Acetate<=>ADP+Acetylphosphate (R00315_C3__in), EC 2.7.2.1
   ATP + Acetate <=> Acetyl phosphate + ADP  (inlasmic)
   Genes: ackA
   KEGG R00315

2. CoA+Acetylphosphate<=>Acetyl-CoA+Orthophosphate (R00230_C3__in), EC 2.3.1.8
   CoA + Acetyl phosphate <=> Acetyl-CoA + Orthophosphate  (inlasmic)
   Genes: pta
   KEGG R00230

3. ATP+beta-D-Fructose6-phosphate=>ADP+beta-D-Fructose1,6-bisphosphate (R04779_C3__in), EC 2.7.1.11
   beta-D-Fructose 6-phosphate + ATP => ADP + beta-D-Fructose 1,6-bisphosphate  (inlasmic)
   Genes: pfkA or fruB or lacC
   KEGG R04779

4. 5,10-Methylenetetrahydrofolate+Glycine+H2O=>Tetrahydrofolate+L-Serine (R00945_C3__in), EC 2.1.2.1
   H2O + 5,10-Methylenetetrahydrofolate + Glycine => Tetrahydrofolate + L-Serine  (inlasmic)
   Genes: glyA
   KEGG R00945

5. 2-Phospho-D-glycerate<=>3-Phospho-D-glycerate (R01518_C3__in), EC 5.4.2.1
   2-Phospho-D-glycerate <=> 3-Phospho-D-glycerate  (inlasmic)
   Genes: gpmB or gpmB or gpmA
   KEGG R01518

6. ATP+H2O=>ADP+Orthophosphate (R00086_C3__in), EC 3.6.1.15, 3.6.1.3, 3.6.1.5, 3.6.1.8, 3.6.3.14, 3.6.4.1
   H2O + ATP => Orthophosphate + ADP  (inlasmic)
   Genes: atpC or atpD or trkH or atpB or atpH or atpF or atpE or atpA or atpG
   KEGG R00086

7. 5,10-Methylenetetrahydrofolate+NADPH+H+=>5-Methyltetrahydrofolate+NADP+ (R01224_C3__in), EC 1.5.1.20
   H+ + 5,10-Methylenetetrahydrofolate + NADPH => NADP+ + 5-Methyltetrahydrofolate  (inlasmic)
   Genes: metF
   KEGG R01224

8. 5,10-Methylenetetrahydrofolate+NADH+H+=>5-Methyltetrahydrofolate+NAD+ (R07168_C3__in), EC 1.5.1.20
   NADH + H+ + 5,10-Methylenetetrahydrofolate => 5-Methyltetrahydrofolate + NAD+  (inlasmic)
   Genes: metF
   KEGG R07168

9. 2-Phospho-D-glycerate<=>Phosphoenolpyruvate+H2O (R00658_C3__in), EC 4.2.1.11
   2-Phospho-D-glycerate <=> H2O + Phosphoenolpyruvate  (inlasmic)
   Genes: eno
   KEGG R00658

10. AMP+Phosphoenolpyruvate+Orthophosphate=>ATP+Pyruvate+H2O (R00199_C3__in), EC 2.7.9.2
   AMP + Phosphoenolpyruvate + Orthophosphate => H2O + Pyruvate + ATP  (inlasmic)
   Genes: spr0704
   KEGG R00199

11. H2O+Phosphoenolpyruvate+CO2=>Orthophosphate+Oxaloacetate (R00345_C3__in), EC 4.1.1.31
   H2O + Phosphoenolpyruvate + CO2 => Oxaloacetate + Orthophosphate  (inlasmic)
   Genes: ppc
   KEGG R00345